Pantothenate and CoA metabolism in Saccharomyces cerevisiae S288C
Subsystem of S. cerevisiae genome-scale model (biosustain/cameo), a genome-scale metabolic model of Saccharomyces cerevisiae S288C. It holds 16 reactions and 13 genes.

reaction | equation | compartment | EC | gene rule | PMID
CAB3: Phosphopantothenate-cysteine decarboxylase | N-((R)-4'-phosphopantothenoyl)-L-cysteine_C12H23N2O8PS → CO2_CO2 + pantetheine 4'-phosphate_C11H23N2O7PS | cytoplasm | - | CAB3 and SIS2 and VHS3 | -
BIO4: Dethiobiotin synthetase | 7,8-diaminononanoate_C9H20N2O2 + ATP_C10H16N5O13P3 + CO2_CO2 ⇌ ADP_C10H15N5O10P2 + dethiobiotin_C10H18N2O3 + phosphate_H3O4P | cytoplasm | 6.3.3.3 | BIO4 | -
BIO2: Biotin synthase | ATP_C10H16N5O13P3 + H2S_H2S + 2 NAD(+)_C21H27N7O14P2 + dethiobiotin_C10H18N2O3 ⇌ AMP_C10H14N5O7P + 2 NADH_C21H29N7O14P2 + biotin_C10H16N2O3S + diphosphate_H4O7P2 | cytoplasm | 2.8.1.6 | BIO2 | -
U86_: 8-amino-7-oxononanoate synthase | L-alanine_C3H7NO2 + pimeloyl-CoA_C28H46N7O19P3S ⇌ 8-amino-7-oxononanoate_C9H17NO3 + CO2_CO2 + coenzyme A_C21H36N7O16P3S | cytoplasm | 2.3.1.47 | - | -
BIO3: Adenosylmethionine-8-amino-7-oxononanoate aminotransferase | 8-amino-7-oxononanoate_C9H17NO3 + S-adenosyl-L-methionine_C15H22N6O5S ⇌ 7,8-diaminononanoate_C9H20N2O2 + S-adenosyl-4-methylthio-2-oxobutanoate_C15H19N5O6S | cytoplasm | 2.6.1.62 | BIO3 | -
CAB4: Phospho-pantethiene adenylyltransferase | ATP_C10H16N5O13P3 + pantetheine 4'-phosphate_C11H23N2O7PS → dephospho-CoA_C21H35N7O13P2S + diphosphate_H4O7P2 | cytoplasm | - | CAB4 | -
CAB5: Dephosphocoa kinase | ATP_C10H16N5O13P3 + dephospho-CoA_C21H35N7O13P2S → ADP_C10H15N5O10P2 + coenzyme A_C21H36N7O16P3S | cytoplasm | - | CAB5 | -
ECM31: 3-methyl-2-oxobutanoate hydroxymethyltransferase | (R)-3-methyl-2-oxobutanoate_C5H8O3 + 5,10-methylenetetrahydrofolate_C20H23N7O6 → 2-dehydropantoate_C6H10O4 + tetrahydrofolate_C19H23N7O6 | cytoplasm | 2.1.2.11 | ECM31 | -
PAN5: 2-dehydropantoate 2-reductase | 2-dehydropantoate_C6H10O4 + NADPH_C21H30N7O17P3 → (R)-pantoate_C6H12O4 + NADP(+)_C21H28N7O17P3 | cytoplasm | 1.1.1.169 | PAN5 | -
YIL145C: Pantoate--beta-alanine ligase | (R)-pantoate_C6H12O4 + ATP_C10H16N5O13P3 + beta-alanine_C3H7NO2 → (R)-pantothenate_C9H17NO5 + AMP_C10H14N5O7P + diphosphate_H4O7P2 | cytoplasm | 6.3.2.1 | PAN6 | -
CAB1: Pantothenate kinase | (R)-pantothenate_C9H17NO5 + ATP_C10H16N5O13P3 → (R)-4'-phosphopantothenate_C9H18NO8P + ADP_C10H15N5O10P2 | cytoplasm | - | CAB1 | -
ILV5_3: Ketol-acid reductoisomerase, mitochondrial | 2-dehydropantoate_C6H10O4 + NADPH_C21H30N7O17P3 → (R)-pantoate_C6H12O4 + NADP(+)_C21H28N7O17P3 | mitochondrion | 1.1.1.86 | ILV5 | -
U85_: Hypothetical enzyme | 3 malonyl-CoA_C24H38N7O19P3S → 2 CO2_CO2 + 2 coenzyme A_C21H36N7O16P3S + pimeloyl-CoA_C28H46N7O19P3S | cytoplasm | - | - | -
U95_: Phospho-pantethiene adenylyltransferase | ATP_C10H16N5O13P3 + pantetheine 4'-phosphate_C11H23N2O7PS → dephospho-CoA_C21H35N7O13P2S + diphosphate_H4O7P2 | mitochondrion | 2.7.7.3 | - | -
U97_: Dephosphocoa kinase | ATP_C10H16N5O13P3 + dephospho-CoA_C21H35N7O13P2S → ADP_C10H15N5O10P2 + coenzyme A_C21H36N7O16P3S | mitochondrion | 2.7.1.24 | - | -
U98_: Aspartate alpha-decarboxylase | L-aspartate_C4H7NO4 → CO2_CO2 + beta-alanine_C3H7NO2 | cytoplasm | 4.1.1.11 | - | -